Nucleotide metabolism - Xenopus laevis (African clawed frog)
KEGG pathway xla01232
Organism: Xenopus laevis (African clawed frog) (Eukaryotes > Animals > Amphibians > Anura)
Genes are placed on KEGG's reference pathway by orthology. The organism may not use every step.
Class: Pathway map

Deoxyribonucleotide biosynthesis, ADP/GDP/CDP/UDP => dATP/dGTP/dCTP/dUTP (module M00053, complete in this genome)
(1) ADP => dADP. dADP + Thioredoxin disulfide + H2O <=> Thioredoxin + ADP (R02017, EC 1.17.4.1). Catalysed by ribonucleoside-diphosphate reductase subunit M1: rrm1.S (108710085), rrm1.L (399431); ribonucleoside-diphosphate reductase subunit M2: 108695407, rrm2b.S (379056), rrm2.2.L (380465), rrm2.L (443815).
(2) dADP <=> dATP. ATP + dADP <=> ADP + dATP (R01137, EC 2.7.4.6). Catalysed by nucleoside-diphosphate kinase: nme3.S (100037175), nme7.L (108708207), nme7.S (108709411), nme6.L (108711261), nme2.L (394350), nme2.S (399333), nme4.L (414658), nme3.L (447181), nme4.S (495951), nme6.S (734821); adenylate/nucleoside-diphosphate kinase: ak9.L (108716836).
(3) New starting compound: GDP => dGDP. dGDP + Thioredoxin disulfide + H2O <=> GDP + Thioredoxin (R02019, EC 1.17.4.1). Catalysed by ribonucleoside-diphosphate reductase subunit M1: rrm1.S, rrm1.L; ribonucleoside-diphosphate reductase subunit M2: 108695407, rrm2b.S, rrm2.2.L, rrm2.L.
(4) dGDP <=> dGTP. ATP + dGDP <=> ADP + dGTP (R01857, EC 2.7.4.6). Catalysed by nucleoside-diphosphate kinase: nme3.S, nme7.L, nme7.S, nme6.L, nme2.L, nme2.S, nme4.L, nme3.L, nme4.S, nme6.S; adenylate/nucleoside-diphosphate kinase: ak9.L.
(5) New starting compound: CDP => dCDP. dCDP + Thioredoxin disulfide + H2O <=> Thioredoxin + CDP (R02024, EC 1.17.4.1). Catalysed by ribonucleoside-diphosphate reductase subunit M1: rrm1.S, rrm1.L; ribonucleoside-diphosphate reductase subunit M2: 108695407, rrm2b.S, rrm2.2.L, rrm2.L.
(6) dCDP <=> dCTP. ATP + dCDP <=> ADP + dCTP (R02326, EC 2.7.4.6). Catalysed by nucleoside-diphosphate kinase: nme3.S, nme7.L, nme7.S, nme6.L, nme2.L, nme2.S, nme4.L, nme3.L, nme4.S, nme6.S; adenylate/nucleoside-diphosphate kinase: ak9.L.
(7) New starting compound: UDP <=> dUDP. dUDP + Thioredoxin disulfide + H2O <=> Thioredoxin + UDP (R02018, EC 1.17.4.1). Catalysed by ribonucleoside-diphosphate reductase subunit M1: rrm1.S, rrm1.L; ribonucleoside-diphosphate reductase subunit M2: 108695407, rrm2b.S, rrm2.2.L, rrm2.L.
(8) dUDP <=> dUTP. ATP + dUDP <=> ADP + dUTP (R02331, EC 2.7.4.6). Catalysed by nucleoside-diphosphate kinase: nme3.S, nme7.L, nme7.S, nme6.L, nme2.L, nme2.S, nme4.L, nme3.L, nme4.S, nme6.S; adenylate/nucleoside-diphosphate kinase: ak9.L.

Adenine ribonucleotide degradation, AMP => Urate (module M00958, complete in this genome)
(1) AMP => IMP. AMP + H2O <=> IMP + Ammonia (R00181, EC 3.5.4.6). Catalysed by AMP deaminase: ampd1.L (108708064), ampd1.S (108709397), ampd2.S (108709466), ampd3.L (108713730), ampd3.S (108715290).
(2) IMP => Inosine. IMP + H2O <=> Inosine + Orthophosphate (R01126, EC 3.1.3.5). Catalysed by 5'-nucleotidase: nt5c2.S (108697186), nt5m.L (108701682), nt5m.S (108703236), nt5c1b.L (108708281), nt5c1a.L (108717194), 121400627, 121403677, nt5c2.L (444729), nt5dc4.L (494768); 5'-nucleotidase: nt5e.L (108716885), nt5e.S (734513).
(3) From the substrate of step 1: AMP => Adenosine. AMP + H2O <=> Adenosine + Orthophosphate (R00183, EC 3.1.3.5). Catalysed by 5'-nucleotidase: nt5c2.S, nt5m.L, nt5m.S, nt5c1b.L, nt5c1a.L, 121400627, 121403677, nt5c2.L, nt5dc4.L; 5'-nucleotidase: nt5e.L, nt5e.S.
(4) Adenosine => Inosine. Adenosine + H2O <=> Inosine + Ammonia (R01560, EC 3.5.4.4). Catalysed by adenosine deaminase: ada.L (108700884), ada.S (444167), ada.2.S (447564); purine-nucleoside/S-methyl-5'-thioadenosine phosphorylase / adenosine deaminase: lacc1.L (447033); adenosine deaminase CECR1: ada2.S (734202), ada2.L (779128).
(5) Inosine <=> Hypoxanthine. Inosine + Orthophosphate <=> Hypoxanthine + alpha-D-Ribose 1-phosphate (R01863, EC 2.4.2.1). Catalysed by purine-nucleoside phosphorylase: pnp.S (108707039), pnp.L (379499); purine-nucleoside/S-methyl-5'-thioadenosine phosphorylase / adenosine deaminase: lacc1.L.
(6) Hypoxanthine => Xanthine. Hypoxanthine + NAD+ + H2O <=> Xanthine + NADH + H+ (R01768, EC 1.17.1.4). Catalysed by xanthine dehydrogenase/oxidase: xdh.L (108716095), xdh.S (108717383). Alternatively: Hypoxanthine + Oxygen + H2O <=> Xanthine + Hydrogen peroxide (R01769, EC 1.17.3.2). Catalysed by xanthine dehydrogenase/oxidase: xdh.L, xdh.S.
(7) Xanthine => Urate. Xanthine + NAD+ + H2O <=> Urate + NADH + H+ (R02103, EC 1.17.1.4). Catalysed by xanthine dehydrogenase/oxidase: xdh.L, xdh.S. Alternatively: Xanthine + H2O + Oxygen <=> Urate + Hydrogen peroxide (R02107, EC 1.17.3.2). Catalysed by xanthine dehydrogenase/oxidase: xdh.L, xdh.S.

Pyrimidine deoxyribonucleotide biosynthesis, UDP => dTTP (module M00938, complete in this genome)
(1) UDP <=> dUDP. Reaction R02018 (rrm1.S, rrm1.L, 108695407, rrm2b.S, rrm2.2.L, rrm2.L), as in step 7 of module M00053.
(2) dUDP <=> dUTP. Reaction R02331 (nme3.S, nme7.L, nme7.S, nme6.L, nme2.L, nme2.S, nme4.L, nme3.L, nme4.S, nme6.S, ak9.L), as in step 8 of module M00053.
(3) dUTP => dUMP. dUTP + H2O <=> dUMP + Diphosphate (R02100, EC 3.6.1.23). Catalysed by dUTP diphosphatase: dut.L (100037200), dut.S (108712910).
(4) dUMP => dTMP. dUMP + 5,10-Methylenetetrahydrofolate <=> Dihydrofolate + dTMP (R02101, EC 2.1.1.45). Catalysed by thymidylate synthase: tyms.L (100125228).
(5) dTMP => dTDP. ATP + dTMP <=> ADP + dTDP (R02094, EC 2.7.4.9). Catalysed by dTMP kinase: dtymk.S (414549).
(6) dTDP <=> dTTP. ATP + dTDP <=> ADP + dTTP (R02093, EC 2.7.4.6). Catalysed by nucleoside-diphosphate kinase: nme3.S, nme7.L, nme7.S, nme6.L, nme2.L, nme2.S, nme4.L, nme3.L, nme4.S, nme6.S; adenylate/nucleoside-diphosphate kinase: ak9.L.

Adenine ribonucleotide biosynthesis, IMP => ADP,ATP (module M00049, complete in this genome)
(1) IMP => N6-(1,2-Dicarboxyethyl)-AMP. GTP + IMP + L-Aspartate <=> GDP + Orthophosphate + N6-(1,2-Dicarboxyethyl)-AMP (R01135, EC 6.3.4.4). Catalysed by adenylosuccinate synthase: adss2.L (379780), adss1.S (447329), adss1.L (735084).
(2) N6-(1,2-Dicarboxyethyl)-AMP => AMP. N6-(1,2-Dicarboxyethyl)-AMP <=> Fumarate + AMP (R01083, EC 4.3.2.2). Catalysed by adenylosuccinate lyase: adsl.L (380285).
(3) AMP <=> ADP. ATP + AMP <=> 2 ADP (R00127, EC 2.7.4.3). Catalysed by adenylate kinase: ak2.L (108708273), ak5.L (108714198), ak4.L (108714221), ak5.S (108715506), ak2.S (379924), ak7.S (394351), ak1.S (443877), ak1.L (447507), ak8.L (496205), ak4.S (733394); adenylate kinase: ak6.S (446875), ak6.L (734583); adenylate/nucleoside-diphosphate kinase: ak9.L. Alternatively: Nucleoside triphosphate + AMP <=> NDP + ADP (R00333, EC 2.7.4.10). Catalysed by nucleoside-triphosphate--adenylate kinase: ak3.S (414511), ak3.L (734496).
(4) ADP <=> ATP. ATP + NDP <=> ADP + Nucleoside triphosphate (R00331, EC 2.7.4.6). Catalysed by nucleoside-diphosphate kinase: nme3.S, nme7.L, nme7.S, nme6.L, nme2.L, nme2.S, nme4.L, nme3.L, nme4.S, nme6.S; adenylate/nucleoside-diphosphate kinase: ak9.L.

Guanine ribonucleotide biosynthesis, IMP => GDP,GTP (module M00050, complete in this genome)
(1) IMP => Xanthosine 5'-phosphate. IMP + NAD+ + H2O <=> Xanthosine 5'-phosphate + NADH + H+ (R01130, EC 1.1.1.205). Catalysed by IMP dehydrogenase: impdh1.S (108713018), impdh1.L (380485), impdh2.S (398453), impdh2.L (399236).
(2) Xanthosine 5'-phosphate => GMP. ATP + Xanthosine 5'-phosphate + Ammonia <=> AMP + Diphosphate + GMP (R01230, EC 6.3.5.2). Catalysed by GMP synthase (glutamine-hydrolysing): gmps.L (100380966), gmps.S (108718118). Alternatively: ATP + Xanthosine 5'-phosphate + L-Glutamine + H2O <=> AMP + Diphosphate + GMP + L-Glutamate (R01231, EC 6.3.5.2). Catalysed by GMP synthase (glutamine-hydrolysing): gmps.L, gmps.S.
(3) GMP <=> GDP. ATP + GMP <=> ADP + GDP (R00332, EC 2.7.4.8). Catalysed by guanylate kinase: guk1.S (446642), guk1.L (447035).
(4) GDP <=> GTP. ATP + GDP <=> ADP + GTP (R00330, EC 2.7.4.6). Catalysed by nucleoside-diphosphate kinase: nme3.S, nme7.L, nme7.S, nme6.L, nme2.L, nme2.S, nme4.L, nme3.L, nme4.S, nme6.S; adenylate/nucleoside-diphosphate kinase: ak9.L.

Pyrimidine ribonucleotide biosynthesis, UMP => UDP/UTP,CDP/CTP (module M00052, complete in this genome)
(1) UMP <=> UDP. ATP + UMP <=> ADP + UDP (R00158, EC 2.7.4.14). Catalysed by UMP-CMP kinase: cmpk1.L (108714299), cmpk1.S (398670); UMP-CMP kinase 2, mitochondrial: cmpk2.L (108717168), cmpk2.S (108718229).
(2) UDP <=> UTP. ATP + UDP <=> ADP + UTP (R00156, EC 2.7.4.6). Catalysed by nucleoside-diphosphate kinase: nme3.S, nme7.L, nme7.S, nme6.L, nme2.L, nme2.S, nme4.L, nme3.L, nme4.S, nme6.S; adenylate/nucleoside-diphosphate kinase: ak9.L.
(3) UTP => CTP. ATP + UTP + Ammonia <=> ADP + Orthophosphate + CTP (R00571, EC 6.3.4.2). Catalysed by CTP synthase: ctps1.L (379880), ctps2.L (444477), ctps1.S (495047). Alternatively: ATP + UTP + L-Glutamine + H2O <=> ADP + Orthophosphate + CTP + L-Glutamate (R00573, EC 6.3.4.2). Catalysed by CTP synthase: ctps1.L, ctps2.L, ctps1.S.
(4) CTP <=> CDP. ATP + CDP <=> ADP + CTP (R00570, EC 2.7.4.6). Catalysed by nucleoside-diphosphate kinase: nme3.S, nme7.L, nme7.S, nme6.L, nme2.L, nme2.S, nme4.L, nme3.L, nme4.S, nme6.S; adenylate/nucleoside-diphosphate kinase: ak9.L.

Guanine ribonucleotide degradation, GMP => Urate (module M00959, complete in this genome)
(1) GMP => Guanosine. GMP + H2O <=> Guanosine + Orthophosphate (R01227, EC 3.1.3.5). Catalysed by 5'-nucleotidase: nt5c2.S, nt5m.L, nt5m.S, nt5c1b.L, nt5c1a.L, 121400627, 121403677, nt5c2.L, nt5dc4.L; 5'-nucleotidase: nt5e.L, nt5e.S.
(2) Guanosine <=> Guanine. Guanosine + Orthophosphate <=> Guanine + alpha-D-Ribose 1-phosphate (R02147, EC 2.4.2.1). Catalysed by purine-nucleoside phosphorylase: pnp.S, pnp.L; purine-nucleoside/S-methyl-5'-thioadenosine phosphorylase / adenosine deaminase: lacc1.L.
(3) Guanine => Xanthine. Guanine + H2O <=> Xanthine + Ammonia (R01676, EC 3.5.4.3). Catalysed by guanine deaminase: gda.L (398728).
(4) Xanthine => Urate. Reaction R02103 (xdh.L, xdh.S), as in step 7 of module M00958. Alternatively: Reaction R02107 (xdh.L, xdh.S), as in step 7 of module M00958.

Further reactions
ADP => AMP. ADP + H2O <=> AMP + Orthophosphate (R00122, EC 3.6.1.5). Catalysed by apyrase: entpd1.S (108697462), entpd8.L (108698845), entpd8.S (108699877), entpd3.L (443675), entpd1.L (444164).
Adenine <=> AMP. AMP + Diphosphate <=> Adenine + 5-Phospho-alpha-D-ribose 1-diphosphate (R00190, EC 2.4.2.7). Catalysed by adenine phosphoribosyltransferase: aprt.L (100381150).
Hypoxanthine => IMP. IMP + Diphosphate <=> Hypoxanthine + 5-Phospho-alpha-D-ribose 1-diphosphate (R01132, EC 2.4.2.8). Catalysed by hypoxanthine phosphoribosyltransferase: hprt1.S (108700178), hprt1.L (779138).
GDP => GMP. GDP + H2O <=> GMP + Orthophosphate (R00328, EC 3.6.1.5, 3.6.1.6). Catalysed by apyrase: entpd1.S, entpd8.L, entpd8.S, entpd3.L, entpd1.L; ectonucleoside triphosphate diphosphohydrolase 5/6: entpd6.L (734187), entpd5.L (734189); soluble calcium-activated nucleotidase 1: cant1.L (379060); ectonucleoside triphosphate diphosphohydrolase 4: entpd4.S (108712719), entpd4.L (495422).
GMP => IMP. IMP + Ammonia + NADP+ <=> GMP + NADPH + H+ (R01134, EC 1.7.1.7). Catalysed by GMP reductase: gmpr.L (108719148), gmpr2.L (121394268), gmpr2.S (444486).
Deoxyguanosine => dGMP. ATP + Deoxyguanosine <=> ADP + dGMP (R01967, EC 2.7.1.113). Catalysed by deoxycitidine/deoxyadenosine/deoxyguanosine kinase: dck.1l.L (108710975), dck.2.L (446773), dck.L (494987), dck.S (496391); deoxyguanosine kinase: dguok.S (108713204), dguok.L (444017).
dGMP => Deoxyguanosine. dGMP + H2O <=> Deoxyguanosine + Orthophosphate (R01968, EC 3.1.3.5, 3.1.3.89). Catalysed by 5'-nucleotidase: nt5c2.S, nt5m.L, nt5m.S, nt5c1b.L, nt5c1a.L, 121400627, 121403677, nt5c2.L, nt5dc4.L; 5'-deoxynucleotidase: hddc2.L (447085); 5'-nucleotidase: nt5e.L, nt5e.S.
Deoxyguanosine <=> Guanine. Deoxyguanosine + Orthophosphate <=> Guanine + 2-Deoxy-D-ribose 1-phosphate (R01969, EC 2.4.2.1). Catalysed by purine-nucleoside phosphorylase: pnp.S, pnp.L.
Guanine => GMP. GMP + Diphosphate <=> Guanine + 5-Phospho-alpha-D-ribose 1-diphosphate (R01229, EC 2.4.2.8). Catalysed by hypoxanthine phosphoribosyltransferase: hprt1.S, hprt1.L.
dGMP <=> dGDP. ATP + dGMP <=> ADP + dGDP (R02090, EC 2.7.4.8). Catalysed by guanylate kinase: guk1.S, guk1.L.
CDP => CMP. CDP + H2O <=> CMP + Orthophosphate (R00514, EC 3.6.1.5). Catalysed by apyrase: entpd1.S, entpd8.L, entpd8.S, entpd3.L, entpd1.L.
UMP => Uridine. UMP + H2O <=> Uridine + Orthophosphate (R00963, EC 3.1.3.5). Catalysed by 5'-nucleotidase: nt5c2.S, nt5m.L, nt5m.S, nt5c1b.L, nt5c1a.L, 121400627, 121403677, nt5c2.L, nt5dc4.L; 5'-nucleotidase: nt5e.L, nt5e.S.
Uridine => UMP. ATP + Uridine <=> ADP + UMP (R00964, EC 2.7.1.48). Catalysed by uridine kinase: 108702047, uck2.L (108714503), uckl1b.S (108718334), uck1.S (398966), uck1.L (444114), uck2.S (494739), uckl1.L (496224).
Uridine => UMP. GTP + Uridine <=> GDP + UMP (R00968, EC 2.7.1.48). Catalysed by uridine kinase: 108702047, uck2.L, uckl1b.S, uck1.S, uck1.L, uck2.S, uckl1.L.
Uridine <=> Uracil. Uridine + Orthophosphate <=> Uracil + alpha-D-Ribose 1-phosphate (R01876, EC 2.4.2.3). Catalysed by uridine phosphorylase: upp2.L (108701336), upp1.L (108718990), upp2.S (496317).
CMP => Cytidine. CMP + H2O <=> Cytidine + Orthophosphate (R00511, EC 3.1.3.5, 3.1.3.91). Catalysed by 5'-nucleotidase: nt5c2.S, nt5m.L, nt5m.S, nt5c1b.L, nt5c1a.L, 121400627, 121403677, nt5c2.L, nt5dc4.L; 5'-nucleotidase: nt5e.L, nt5e.S; 7-methylguanosine nucleotidase: nt5c3b.L (398553), nt5c3a.L (494724).
Cytidine => CMP. ATP + Cytidine <=> ADP + CMP (R00513, EC 2.7.1.48). Catalysed by uridine kinase: 108702047, uck2.L, uckl1b.S, uck1.S, uck1.L, uck2.S, uckl1.L.
CMP <=> CDP. ATP + CMP <=> ADP + CDP (R00512, EC 2.7.4.14). Catalysed by UMP-CMP kinase: cmpk1.L, cmpk1.S; UMP-CMP kinase 2, mitochondrial: cmpk2.L, cmpk2.S.
Cytidine => CMP. GTP + Cytidine <=> GDP + CMP (R00517, EC 2.7.1.48). Catalysed by uridine kinase: 108702047, uck2.L, uckl1b.S, uck1.S, uck1.L, uck2.S, uckl1.L.
Cytidine => Uridine. Cytidine + H2O <=> Uridine + Ammonia (R01878, EC 3.5.4.5). Catalysed by cytidine deaminase: cda.L (108696867), cda.S (108697878).
dCTP => dCMP. dCTP + H2O <=> dCMP + Diphosphate (R01668, EC 3.6.1.12). Catalysed by dCTP diphosphatase: dctpp1.L (444233).
dCMP => dUMP. dCMP + H2O <=> dUMP + Ammonia (R01663, EC 3.5.4.12). Catalysed by dCMP deaminase: dctd.L (414581).
dUMP => dUDP. ATP + dUMP <=> ADP + dUDP (R02098, EC 2.7.4.9). Catalysed by dTMP kinase: dtymk.S.
dUMP => Deoxyuridine. dUMP + H2O <=> Deoxyuridine + Orthophosphate (R02102, EC 3.1.3.5, 3.1.3.89). Catalysed by 5'-nucleotidase: nt5c2.S, nt5m.L, nt5m.S, nt5c1b.L, nt5c1a.L, 121400627, 121403677, nt5c2.L, nt5dc4.L; 5'-deoxynucleotidase: hddc2.L; 5'-nucleotidase: nt5e.L, nt5e.S.
Deoxyuridine => dUMP. ATP + Deoxyuridine <=> ADP + dUMP (R02099, EC 2.7.1.21). Catalysed by thymidine kinase: tk1.L (108701015), tk2.L (108713505), tk2.S (398276).
dCMP => Deoxycytidine. dCMP + H2O <=> Deoxycytidine + Orthophosphate (R01664, EC 3.1.3.5, 3.1.3.89). Catalysed by 5'-nucleotidase: nt5c2.S, nt5m.L, nt5m.S, nt5c1b.L, nt5c1a.L, 121400627, 121403677, nt5c2.L, nt5dc4.L; 5'-deoxynucleotidase: hddc2.L; 5'-nucleotidase: nt5e.L, nt5e.S.
Deoxycytidine => dCMP. ATP + Deoxycytidine <=> ADP + dCMP (R01666, EC 2.7.1.74). Catalysed by deoxycitidine/deoxyadenosine/deoxyguanosine kinase: dck.1l.L, dck.2.L, dck.L, dck.S.
dCMP <=> dCDP. ATP + dCMP <=> ADP + dCDP (R01665, EC 2.7.4.14). Catalysed by UMP-CMP kinase: cmpk1.L, cmpk1.S; UMP-CMP kinase 2, mitochondrial: cmpk2.L, cmpk2.S.
Deoxycytidine => Deoxyuridine. Deoxycytidine + H2O <=> Deoxyuridine + Ammonia (R02485, EC 3.5.4.5). Catalysed by cytidine deaminase: cda.L, cda.S.
dTMP => Thymidine. dTMP + H2O <=> Thymidine + Orthophosphate (R01569, EC 3.1.3.5, 3.1.3.89). Catalysed by 5'-nucleotidase: nt5c2.S, nt5m.L, nt5m.S, nt5c1b.L, nt5c1a.L, 121400627, 121403677, nt5c2.L, nt5dc4.L; 5'-deoxynucleotidase: hddc2.L; 5'-nucleotidase: nt5e.L, nt5e.S.
Thymidine => dTMP. ATP + Thymidine <=> ADP + dTMP (R01567, EC 2.7.1.21). Catalysed by thymidine kinase: tk1.L, tk2.L, tk2.S.
Thymidine <=> Thymine. Thymidine + Orthophosphate <=> Thymine + 2-Deoxy-D-ribose 1-phosphate (R01570, EC 2.4.2.4). Catalysed by thymidine phosphorylase: tymp.L (108710281).
dTDP => dTMP. dTDP + H2O <=> dTMP + Orthophosphate (R02092, EC 3.6.1.5). Catalysed by apyrase: entpd1.S, entpd8.L, entpd8.S, entpd3.L, entpd1.L.
dTTP => dTDP. dTTP + H2O <=> dTDP + Orthophosphate (R02095, EC 3.6.1.5). Catalysed by apyrase: entpd1.S, entpd8.L, entpd8.S, entpd3.L, entpd1.L.
dTTP => dTMP. dTTP + H2O <=> dTMP + Diphosphate (R11323, EC 3.6.1.9, 3.6.1.-). Catalysed by ectonucleotide pyrophosphatase/phosphodiesterase family member 1/3: enpp3.L (100462922), enpp1.L (100462923); putative bifunctional nucleoside triphosphate pyrophosphatase / methyltransferase: asmtl.L (444241).
Adenosine <=> AMP. ATP + Adenosine <=> ADP + AMP (R00185, EC 2.7.1.20). Catalysed by adenosine kinase: adk.S (444786).
Adenosine <=> Adenine. Adenosine + Orthophosphate <=> Adenine + alpha-D-Ribose 1-phosphate (R01561, EC 2.4.2.1). Catalysed by purine-nucleoside phosphorylase: pnp.S, pnp.L; purine-nucleoside/S-methyl-5'-thioadenosine phosphorylase / adenosine deaminase: lacc1.L.
Xanthine => Xanthosine 5'-phosphate. Xanthosine 5'-phosphate + Diphosphate <=> Xanthine + 5-Phospho-alpha-D-ribose 1-diphosphate (R02142, EC 2.4.2.8). Catalysed by hypoxanthine phosphoribosyltransferase: hprt1.S, hprt1.L.
Xanthosine 5'-phosphate => Xanthosine. Xanthosine 5'-phosphate + H2O <=> Xanthosine + Orthophosphate (R02719, EC 3.1.3.5). Catalysed by 5'-nucleotidase: nt5c2.S, nt5m.L, nt5m.S, nt5c1b.L, nt5c1a.L, 121400627, 121403677, nt5c2.L, nt5dc4.L; 5'-nucleotidase: nt5e.L, nt5e.S.
Xanthosine <=> Xanthine. Xanthosine + Orthophosphate <=> Xanthine + alpha-D-Ribose 1-phosphate (R02297, EC 2.4.2.1). Catalysed by purine-nucleoside phosphorylase: pnp.S, pnp.L.
ATP => ADP. ATP + H2O <=> ADP + Orthophosphate (R00086, EC 3.6.1.15, 3.6.1.5, 3.6.1.-). Catalysed by adenosinetriphosphatase: entpd2.L (108698151), entpd2.S (108699885); apyrase: entpd1.S, entpd8.L, entpd8.S, entpd3.L, entpd1.L; nucleoside-triphosphatase: 108705638.
ATP => AMP. ATP + H2O <=> AMP + Diphosphate (R00087, EC 3.6.1.9). Catalysed by ectonucleotide pyrophosphatase/phosphodiesterase family member 1/3: enpp3.L, enpp1.L.
GTP => GDP. GTP + H2O <=> GDP + Orthophosphate (R00335, EC 3.6.1.5). Catalysed by apyrase: entpd1.S, entpd8.L, entpd8.S, entpd3.L, entpd1.L.
GTP => GMP. GTP + H2O <=> GMP + Diphosphate (R00426, EC 3.6.1.9). Catalysed by ectonucleotide pyrophosphatase/phosphodiesterase family member 1/3: enpp3.L, enpp1.L.
UTP => UDP. UTP + H2O <=> UDP + Orthophosphate (R00159, EC 3.6.1.5). Catalysed by apyrase: entpd1.S, entpd8.L, entpd8.S, entpd3.L, entpd1.L.
UTP => UMP. UTP + H2O <=> UMP + Diphosphate (R00662, EC 3.6.1.9, 3.6.1.-). Catalysed by ectonucleotide pyrophosphatase/phosphodiesterase family member 1/3: enpp3.L, enpp1.L; putative bifunctional nucleoside triphosphate pyrophosphatase / methyltransferase: asmtl.L.
CTP => CMP. CTP + H2O <=> CMP + Diphosphate (R00515, EC 3.6.1.9, 3.6.1.-). Catalysed by ectonucleotide pyrophosphatase/phosphodiesterase family member 1/3: enpp3.L, enpp1.L; putative bifunctional nucleoside triphosphate pyrophosphatase / methyltransferase: asmtl.L.
CTP => CDP. CTP + H2O <=> CDP + Orthophosphate (R00569, EC 3.6.1.5). Catalysed by apyrase: entpd1.S, entpd8.L, entpd8.S, entpd3.L, entpd1.L.
XTP => Xanthosine 5'-phosphate. XTP + H2O <=> Xanthosine 5'-phosphate + Diphosphate (R02720, EC 3.6.1.66). Catalysed by XTP/dITP diphosphohydrolase: itpa.L (108714409), itpa.S (735008).
dIDP <=> dITP. ATP + dIDP <=> ADP + dITP (R03530, EC 2.7.4.6). Catalysed by nucleoside-diphosphate kinase: nme3.S, nme7.L, nme7.S, nme6.L, nme2.L, nme2.S, nme4.L, nme3.L, nme4.S, nme6.S; adenylate/nucleoside-diphosphate kinase: ak9.L.
dITP => 2'-Deoxyinosine 5'-phosphate. dITP + H2O <=> 2'-Deoxyinosine 5'-phosphate + Diphosphate (R03531, EC 3.6.1.66). Catalysed by XTP/dITP diphosphohydrolase: itpa.L, itpa.S.
2'-Deoxyinosine 5'-phosphate => Deoxyinosine. 2'-Deoxyinosine 5'-phosphate + H2O <=> Deoxyinosine + Orthophosphate (R12958, EC 3.1.3.5, 3.1.3.89). Catalysed by 5'-nucleotidase: nt5c2.S, nt5m.L, nt5m.S, nt5c1b.L, nt5c1a.L, 121400627, 121403677, nt5c2.L, nt5dc4.L; 5'-deoxynucleotidase: hddc2.L; 5'-nucleotidase: nt5e.L, nt5e.S.
Deoxyinosine <=> Hypoxanthine. Deoxyinosine + Orthophosphate <=> Hypoxanthine + 2-Deoxy-D-ribose 1-phosphate (R02748, EC 2.4.2.1). Catalysed by purine-nucleoside phosphorylase: pnp.S, pnp.L.
dIDP => 2'-Deoxyinosine 5'-phosphate. dIDP + H2O <=> 2'-Deoxyinosine 5'-phosphate + Orthophosphate (R10235, EC 3.6.1.64). Catalysed by U8 snoRNA-decapping enzyme: nudt16.L (414677).
ITP => IDP. ITP + H2O <=> IDP + Orthophosphate (R00719, EC 3.6.1.5). Catalysed by apyrase: entpd1.S, entpd8.L, entpd8.S, entpd3.L, entpd1.L.
IDP <=> ITP. ATP + IDP <=> ADP + ITP (R00722, EC 2.7.4.6). Catalysed by nucleoside-diphosphate kinase: nme3.S, nme7.L, nme7.S, nme6.L, nme2.L, nme2.S, nme4.L, nme3.L, nme4.S, nme6.S; adenylate/nucleoside-diphosphate kinase: ak9.L.
IDP => IMP. IDP + H2O <=> IMP + Orthophosphate (R00961, EC 3.6.1.5, 3.6.1.6, 3.6.1.64). Catalysed by apyrase: entpd1.S, entpd8.L, entpd8.S, entpd3.L, entpd1.L; ectonucleoside triphosphate diphosphohydrolase 5/6: entpd6.L, entpd5.L; soluble calcium-activated nucleotidase 1: cant1.L; ectonucleoside triphosphate diphosphohydrolase 4: entpd4.S, entpd4.L; U8 snoRNA-decapping enzyme: nudt16.L.
dAMP <=> dADP. ATP + dAMP <=> ADP + dADP (R01547, EC 2.7.4.3). Catalysed by adenylate kinase: ak2.L, ak5.L, ak4.L, ak5.S, ak2.S, ak7.S, ak1.S, ak1.L, ak8.L, ak4.S; adenylate kinase: ak6.S, ak6.L; adenylate/nucleoside-diphosphate kinase: ak9.L.
dAMP => Deoxyadenosine. dAMP + H2O <=> Deoxyadenosine + Orthophosphate (R02088, EC 3.1.3.5, 3.1.3.89). Catalysed by 5'-nucleotidase: nt5c2.S, nt5m.L, nt5m.S, nt5c1b.L, nt5c1a.L, 121400627, 121403677, nt5c2.L, nt5dc4.L; 5'-deoxynucleotidase: hddc2.L; 5'-nucleotidase: nt5e.L, nt5e.S.
Deoxyadenosine => dAMP. ATP + Deoxyadenosine <=> ADP + dAMP (R02089, EC 2.7.1.76). Catalysed by deoxycitidine/deoxyadenosine/deoxyguanosine kinase: dck.1l.L, dck.2.L, dck.L, dck.S.
Deoxyadenosine => Deoxyinosine. Deoxyadenosine + H2O <=> Deoxyinosine + Ammonia (R02556, EC 3.5.4.4). Catalysed by adenosine deaminase: ada.L, ada.S, ada.2.S; adenosine deaminase CECR1: ada2.S, ada2.L.
Deoxyadenosine <=> Adenine. Deoxyadenosine + Orthophosphate <=> Adenine + 2-Deoxy-D-ribose 1-phosphate (R02557, EC 2.4.2.1). Catalysed by purine-nucleoside phosphorylase: pnp.S, pnp.L.

Modules complete in this genome
Adenine ribonucleotide biosynthesis, IMP => ADP,ATP (M00049)
Guanine ribonucleotide biosynthesis, IMP => GDP,GTP (M00050)
Pyrimidine ribonucleotide biosynthesis, UMP => UDP/UTP,CDP/CTP (M00052)
Deoxyribonucleotide biosynthesis, ADP/GDP/CDP/UDP => dATP/dGTP/dCTP/dUTP (M00053)
Pyrimidine deoxyribonucleotide biosynthesis, UDP => dTTP (M00938)
Guanine ribonucleotide degradation, GMP => Urate (M00959)
Adenine ribonucleotide degradation, AMP => Urate (M00958)
